# Metabolic pathways - Hymenobacter sublimis (part 7 of 7)
KEGG pathway hsb01100
Organism: Hymenobacter sublimis (Prokaryotes > Bacteria > Bacteroidota > Hymenobacter)
Genes are placed on KEGG's reference pathway by orthology. The organism may not use every step.
Only part of this genome's gene assignments is listed here.

Further reactions:
- 3'-Phosphoadenylyl sulfate <=> Adenylyl sulfate. 3'-Phosphoadenylyl sulfate + H2O <=> Adenylyl sulfate + Orthophosphate (R00508, EC 3.1.3.7). Catalysed by bifunctional oligoribonuclease and PAP phosphatase NrnA: MWH26_01335.
- D-Galactose <=> D-Tagatose (R13545, EC 5.3.1.4). Catalysed by L-arabinose isomerase: araA.
- UDP-L-arabinose <=> UDP-L-arabinofuranose (R09009, EC 5.4.99.9). Catalysed by UDP-galactopyranose mutase: glf.
- Arabinan <=> L-Arabinose. Arabinan + H2O <=> Arabinan + L-Arabinose (R01762, EC 3.2.1.55). Catalysed by alpha-L-arabinofuranosidase: MWH26_10005; arabinoxylan arabinofuranohydrolase: MWH26_08990.
- Lactose <=> alpha-D-Glucose + D-Galactose. Lactose + H2O <=> alpha-D-Glucose + D-Galactose (R01678, EC 3.2.1.23). Catalysed by beta-galactosidase: MWH26_10000.
- sn-Glycerol 3-phosphate <=> Glycerone phosphate. sn-Glycerol 3-phosphate + NAD+ <=> Glycerone phosphate + NADH + H+ (R00842, EC 1.1.1.94). Catalysed by glycerol-3-phosphate dehydrogenase (NAD(P)+): MWH26_08660.
- sn-Glycerol 3-phosphate <=> Glycerone phosphate. sn-Glycerol 3-phosphate + NADP+ <=> Glycerone phosphate + NADPH + H+ (R00844, EC 1.1.1.94). Catalysed by glycerol-3-phosphate dehydrogenase (NAD(P)+): MWH26_08660.
- sn-Glycerol 3-phosphate <=> Glycerone phosphate. sn-Glycerol 3-phosphate + FAD <=> Glycerone phosphate + FADH2 (R00848, EC 1.1.5.3). Catalysed by glycerol-3-phosphate dehydrogenase: MWH26_02875.
- sn-Glycerol 3-phosphate <=> 1-Acyl-sn-glycerol 3-phosphate. Acyl phosphate + sn-Glycerol 3-phosphate <=> 1-Acyl-sn-glycerol 3-phosphate + Orthophosphate (R12241, EC 2.3.1.275). Catalysed by acyl phosphate:glycerol-3-phosphate acyltransferase: plsY (MWH26_00905).
- 1,2-Diacyl-sn-glycerol <=> Phosphatidate. ATP + 1,2-Diacyl-sn-glycerol <=> ADP + Phosphatidate (R02240, EC 2.7.1.107). Catalysed by diacylglycerol kinase (ATP): MWH26_17630.
- N-Acetyl-D-glucosamine 6-phosphate <=> D-Glucosamine 6-phosphate. N-Acetyl-D-glucosamine 6-phosphate + H2O <=> D-Glucosamine 6-phosphate + Acetate (R02059, EC 3.5.1.25). Catalysed by N-acetylglucosamine-6-phosphate deacetylase: nagA (MWH26_02270).
- N-Acetyl-D-glucosamine 6-phosphate <=> N-Acetylmuramic acid 6-phosphate. (R)-Lactate + N-Acetyl-D-glucosamine 6-phosphate <=> N-Acetylmuramic acid 6-phosphate + H2O (R08555, EC 4.2.1.126). Catalysed by N-acetylmuramic acid 6-phosphate etherase: murQ (MWH26_00695).
- 1-Aminocyclopropane-1-carboxylate <=> 2-Oxobutanoate. 1-Aminocyclopropane-1-carboxylate + H2O <=> 2-Oxobutanoate + Ammonia (R00997, EC 3.5.99.7). Catalysed by 1-aminocyclopropane-1-carboxylate deaminase: MWH26_00445.
- Globotriaosylceramide <=> Globoside. H2O + Globoside <=> N-Acetyl-D-galactosamine + Globotriaosylceramide (R05963, EC 3.2.1.52). Catalysed by hexosaminidase: MWH26_12885.
- GM3 <=> GM2. GM2 + H2O <=> GM3 + N-Acetyl-D-galactosamine (R06004, EC 3.2.1.52). Catalysed by hexosaminidase: MWH26_12885.
- 5-Dehydro-4-deoxy-D-glucuronate <=> (4S)-4,6-Dihydroxy-2,5-dioxohexanoate (R04383, EC 5.3.1.17). Catalysed by 4-deoxy-L-threo-5-hexosulose-uronate ketol-isomerase: kduI (MWH26_05160).
- 4-Deoxy-L-threo-hex-4-enopyranuronate <=> 5-Dehydro-4-deoxy-D-glucuronate (R13196, EC 4.2.99.25). Catalysed by unsaturated pyranuronate lyase: MWH26_05175.
- D-Glucose 6-phosphate <=> D-Fructose 6-phosphate (R00771, EC 5.3.1.9). Catalysed by glucose-6-phosphate isomerase: MWH26_05375.
- Lactosylceramide <=> Glucosylceramide. Lactosylceramide + H2O <=> Glucosylceramide + D-Galactose (R03355, EC 3.2.1.23). Catalysed by beta-galactosidase: MWH26_10000.
- Lactosylceramide sulfate <=> Gangliotriaosylceramide-II3 sulfate. Gangliotriaosylceramide-II3 sulfate + H2O <=> Lactosylceramide sulfate + N-Acetyl-D-galactosamine (R12963, EC 3.2.1.52). Catalysed by hexosaminidase: MWH26_12885.
- Glutathione <=> Cys-Gly. Glutathione + H2O <=> Cys-Gly + L-Glutamate (R00494, EC 3.4.19.13). Catalysed by gamma-glutamyltranspeptidase / glutathione hydrolase: ggt (MWH26_12550).
- Cys-Gly <=> Glycine + L-Cysteine. Cys-Gly + H2O <=> L-Cysteine + Glycine (R00899, EC 3.4.11.1, 3.4.11.2). Catalysed by leucyl aminopeptidase: MWH26_06855; aminopeptidase N: MWH26_05950, MWH26_08920, MWH26_15020.
- Glutathione <=> (5-L-Glutamyl)-L-amino acid. Glutathione + L-Amino acid <=> Cys-Gly + (5-L-Glutamyl)-L-amino acid (R01262, EC 2.3.2.2). Catalysed by gamma-glutamyltranspeptidase / glutathione hydrolase: ggt.
- R-S-Glutathione <=> R-S-Cysteinylglycine. R-S-Glutathione + H2O <=> R-S-Cysteinylglycine + L-Glutamate (R03916, EC 2.3.2.2). Catalysed by gamma-glutamyltranspeptidase / glutathione hydrolase: ggt.
- R-S-Cysteinylglycine <=> S-Substituted L-cysteine. R-S-Cysteinylglycine + H2O <=> S-Substituted L-cysteine + Glycine (R04951, EC 3.4.11.1, 3.4.11.2). Catalysed by leucyl aminopeptidase: MWH26_06855; aminopeptidase N: MWH26_05950, MWH26_08920, MWH26_15020.
- Glutathione disulfide <=> Glutathione. Hydrogen peroxide + 2 Glutathione <=> Glutathione disulfide + 2 H2O (R00274, EC 1.11.1.9). Catalysed by glutathione peroxidase: MWH26_12145.
- Peptide <=> L-Proline. Peptide + H2O <=> L-Proline + Peptide (R00135, EC 3.4.11.5). Catalysed by proline iminopeptidase: MWH26_03095, MWH26_11935, MWH26_17695.
- 4-Hydroxy-2-oxoglutarate <=> Glyoxylate. 4-Hydroxy-2-oxoglutarate <=> Pyruvate + Glyoxylate (R00470, EC 4.1.3.42). Catalysed by 2-dehydro-3-deoxyphosphogluconate aldolase / (4S)-4-hydroxy-2-oxoglutarate aldolase: MWH26_05205.
- L-Asparagine <=> L-Aspartate. ATP + L-Aspartate + Ammonia <=> AMP + Diphosphate + L-Asparagine (R00483, EC 6.3.1.1). Catalysed by aspartate--ammonia ligase: asnA (MWH26_10755).
- L-Asparagine <=> L-Aspartate. L-Asparagine + H2O <=> L-Aspartate + Ammonia (R00485, EC 3.5.1.1). Catalysed by L-asparaginase: MWH26_05645; L-asparaginase / beta-aspartyl-peptidase: MWH26_09105, MWH26_09525.
- L-Asparagine <=> L-Aspartate. ATP + L-Aspartate + L-Glutamine + H2O <=> AMP + Diphosphate + L-Asparagine + L-Glutamate (R00578, EC 6.3.5.4). Catalysed by asparagine synthase (glutamine-hydrolysing): asnB (MWH26_02665).
- ITP <=> IDP. ATP + IDP <=> ADP + ITP (R00722, EC 2.7.4.6). Catalysed by nucleoside-diphosphate kinase: MWH26_01340.
- Ethanol <=> Acetaldehyde. Ethanol + NADP+ <=> Acetaldehyde + NADPH + H+ (R00746, EC 1.1.1.2). Catalysed by alcohol dehydrogenase (NADP+): MWH26_01760, MWH26_04910.
- Dolichyl phosphate D-mannose <=> GDP-mannose + Dolichyl phosphate. GDP-mannose + Dolichyl phosphate <=> GDP + Dolichyl phosphate D-mannose (R01009, EC 2.4.1.83). Catalysed by dolichol-phosphate mannosyltransferase: MWH26_12205.
- O-Acetyl-L-homoserine <=> L-Homocysteine. O-Acetyl-L-homoserine + Hydrogen sulfide <=> L-Homocysteine + Acetate (R01287, EC 2.5.1.49). Catalysed by O-acetylhomoserine (thiol)-lyase: MWH26_15595.
- 2-Oxosuccinamate <=> Oxaloacetate. 2-Oxosuccinamate + H2O <=> Oxaloacetate + Ammonia (R00348, EC 3.5.1.3). Catalysed by omega-amidase: MWH26_16000.
- Acyl-[acyl-carrier protein] <=> trans-2,3-Dehydroacyl-[acyl-carrier protein]. Acyl-[acyl-carrier protein] + NADP+ <=> trans-2,3-Dehydroacyl-[acyl-carrier protein] + NADPH + H+ (R01404, EC 1.3.1.10). Catalysed by enoyl-[acyl-carrier protein] reductase I: MWH26_03020.
- 5-Methylcytosine <=> Thymine. 5-Methylcytosine + H2O <=> Thymine + Ammonia (R01411, EC 3.5.4.1). Catalysed by cytosine/creatinine deaminase: MWH26_09655.
- 1,4-beta-D-Xylan <=> D-Xylose. D-Xylose + 1,4-beta-D-Xylan <=> 1,4-beta-D-Xylan + H2O (R01433, EC 3.2.1.37). Catalysed by xylan 1,4-beta-xylosidase: MWH26_09010.
- D-Xylose <=> D-Xylulose (R01432, EC 5.3.1.5). Catalysed by xylose isomerase: xylA.
- Cob(I)alamin <=> Cobamide coenzyme. ATP + Cob(I)alamin <=> Triphosphate + Cobamide coenzyme (R01492, EC 2.5.1.17). Catalysed by cob(I)alamin adenosyltransferase: MWH26_13160.
- Deoxycytidine <=> dCMP. dCMP + H2O <=> Deoxycytidine + Orthophosphate (R01664, EC 3.1.3.5). Catalysed by 5'-nucleotidase: MWH26_13270; 5'/3'-nucleotidase: surE.
- Deoxycytidine <=> dCMP. ATP + Deoxycytidine <=> ADP + dCMP (R01666, EC 2.7.1.74). Catalysed by deoxyadenosine/deoxycytidine kinase: MWH26_03430.
- Pyridoxal <=> Pyridoxine. Pyridoxine + NADP+ <=> Pyridoxal + NADPH + H+ (R01708, EC 1.1.1.65). Catalysed by pyridoxine 4-dehydrogenase: MWH26_07840, MWH26_09070.
- Pyridoxal <=> Pyridoxamine. Pyridoxamine + H2O + Oxygen <=> Pyridoxal + Ammonia + Hydrogen peroxide (R01710, EC 1.4.3.5). Catalysed by pyridoxamine 5'-phosphate oxidase: pdxH.
- Pyridoxal <=> Pyridoxine. Pyridoxine + Oxygen <=> Pyridoxal + Hydrogen peroxide (R01711, EC 1.4.3.5). Catalysed by pyridoxamine 5'-phosphate oxidase: pdxH.
- (R)-S-Lactoylglutathione <=> (R)-Lactate. (R)-S-Lactoylglutathione + H2O <=> Glutathione + (R)-Lactate (R01736, EC 3.1.2.6). Catalysed by hydroxyacylglutathione hydrolase: MWH26_01125, MWH26_03965.
- O-Acetyl-L-homoserine <=> L-Homoserine. Acetyl-CoA + L-Homoserine <=> CoA + O-Acetyl-L-homoserine (R01776, EC 2.3.1.31). Catalysed by homoserine O-acetyltransferase/O-succinyltransferase: metX.
- O-Acetyl-L-homoserine <=> L-Homocysteine. O-Acetyl-L-homoserine + Thiosulfate + Thioredoxin + H+ <=> L-Homocysteine + Sulfite + Thioredoxin disulfide + Acetate (R02026). Catalysed by cystathionine gamma-synthase: MWH26_02350; O-acetylhomoserine (thiol)-lyase: MWH26_15595.
- Imidazole-4-acetaldehyde <=> Imidazole-4-acetate. Imidazole-4-acetaldehyde + NAD+ + H2O <=> Imidazole-4-acetate + NADH + H+ (R04065, EC 1.2.1.3). Catalysed by aldehyde dehydrogenase (NAD+): MWH26_16285.
- Nicotinamide-beta-riboside <=> Nicotinamide. Nicotinamide-beta-riboside + Orthophosphate <=> Nicotinamide + alpha-D-Ribose 1-phosphate (R02294, EC 2.4.2.1). Catalysed by purine-nucleoside phosphorylase: MWH26_03835.
- Nicotinamide-beta-riboside <=> Nicotinamide D-ribonucleotide. Nicotinamide D-ribonucleotide + H2O <=> Nicotinamide-beta-riboside + Orthophosphate (R02323, EC 3.1.3.5). Catalysed by 5'-nucleotidase: MWH26_13270; 5'/3'-nucleotidase: surE.
- Nicotinamide D-ribonucleotide <=> NAD+. ATP + Nicotinamide D-ribonucleotide <=> Diphosphate + NAD+ (R00137, EC 2.7.7.18). Catalysed by nicotinate-nucleotide adenylyltransferase: nadD.
- Nicotinamide D-ribonucleotide <=> Nicotinate D-ribonucleotide. Nicotinamide D-ribonucleotide + H2O <=> Nicotinate D-ribonucleotide + Ammonia (R02322, EC 3.5.1.42). Catalysed by nicotinamide-nucleotide amidase: MWH26_03395.
- Deoxycytidine <=> Deoxyuridine. Deoxycytidine + H2O <=> Deoxyuridine + Ammonia (R02485, EC 3.5.4.5). Catalysed by cytidine deaminase: MWH26_07255.
- Deoxyuridine <=> dUMP. ATP + Deoxyuridine <=> ADP + dUMP (R02099, EC 2.7.1.21). Catalysed by thymidine kinase: MWH26_01290.
- Deoxyuridine <=> dUMP. dUMP + H2O <=> Deoxyuridine + Orthophosphate (R02102, EC 3.1.3.5). Catalysed by 5'-nucleotidase: MWH26_13270; 5'/3'-nucleotidase: surE.
- Deoxyuridine <=> Uracil. Deoxyuridine + Orthophosphate <=> Uracil + 2-Deoxy-D-ribose 1-phosphate (R02484, EC 2.4.2.3, 2.4.2.1). Catalysed by uridine phosphorylase: MWH26_07345; purine-nucleoside phosphorylase: MWH26_03835.
- beta-D-Fructose 6-phosphate <=> alpha-D-Glucose 6-phosphate. alpha-D-Glucose 6-phosphate <=> beta-D-Fructose 6-phosphate (R02740, EC 5.3.1.9). Catalysed by glucose-6-phosphate isomerase: MWH26_05375.
- 2-Deoxy-D-ribose 5-phosphate <=> D-Glyceraldehyde 3-phosphate. 2-Deoxy-D-ribose 5-phosphate <=> D-Glyceraldehyde 3-phosphate + Acetaldehyde (R01066, EC 4.1.2.4). Catalysed by deoxyribose-phosphate aldolase: deoC (MWH26_14635).
- 3-Oxoacyl-[acyl-carrier protein] <=> (3R)-3-Hydroxyacyl-[acyl-carrier protein]. (3R)-3-Hydroxyacyl-[acyl-carrier protein] + NADP+ <=> 3-Oxoacyl-[acyl-carrier protein] + NADPH + H+ (R02767, EC 1.1.1.100). Catalysed by 3-oxoacyl-[acyl-carrier protein] reductase: fabG, MWH26_12390, MWH26_18800.
- (3R)-3-Hydroxyacyl-[acyl-carrier protein] <=> trans-2,3-Dehydroacyl-[acyl-carrier protein]. (3R)-3-Hydroxyacyl-[acyl-carrier protein] <=> trans-2,3-Dehydroacyl-[acyl-carrier protein] + H2O (R10208, EC 4.2.1.59). Catalysed by UDP-3-O-[3-hydroxymyristoyl] N-acetylglucosamine deacetylase / 3-hydroxyacyl-[acyl-carrier-protein] dehydratase: MWH26_07430.
- UDP-N-acetylmuramoyl-L-alanine <=> UDP-N-acetylmuramoyl-L-alanyl-D-glutamate. ATP + UDP-N-acetylmuramoyl-L-alanine + D-Glutamate <=> ADP + Orthophosphate + UDP-N-acetylmuramoyl-L-alanyl-D-glutamate (R02783, EC 6.3.2.9). Catalysed by UDP-N-acetylmuramoylalanine--D-glutamate ligase: murD (MWH26_04185).
- UDP-N-acetylmuramoyl-L-alanyl-gamma-D-glutamyl-L-lysine <=> UDPMurNAc(oyl-L-Ala-D-gamma-Glu-L-Lys-D-Ala-D-Ala). ATP + UDP-N-acetylmuramoyl-L-alanyl-gamma-D-glutamyl-L-lysine + D-Alanyl-D-alanine <=> ADP + Orthophosphate + UDPMurNAc(oyl-L-Ala-D-gamma-Glu-L-Lys-D-Ala-D-Ala) (R04573, EC 6.3.2.10). Catalysed by Alr-MurF fusion protein: MWH26_00460; UDP-N-acetylmuramoyl-tripeptide--D-alanyl-D-alanine ligase: MWH26_16010.
- UDPMurNAc(oyl-L-Ala-D-gamma-Glu-L-Lys-D-Ala-D-Ala) <=> MurAc(oyl-L-Ala-D-gamma-Glu-L-Lys-D-Ala-D-Ala)-diphospho-undecaprenol. UDPMurNAc(oyl-L-Ala-D-gamma-Glu-L-Lys-D-Ala-D-Ala) + di-trans,poly-cis-Undecaprenyl phosphate <=> UMP + MurAc(oyl-L-Ala-D-gamma-Glu-L-Lys-D-Ala-D-Ala)-diphospho-undecaprenol (R05629, EC 2.7.8.13). Catalysed by phospho-N-acetylmuramoyl-pentapeptide-transferase: mraY.
- MurAc(oyl-L-Ala-D-gamma-Glu-L-Lys-D-Ala-D-Ala)-diphospho-undecaprenol <=> Undecaprenyl-diphospho-N-acetylmuramoyl-(N-acetylglucosamine)-L-alanyl-gamma-D-glutamyl-L-lysyl-D-alanyl-D-alanine. MurAc(oyl-L-Ala-D-gamma-Glu-L-Lys-D-Ala-D-Ala)-diphospho-undecaprenol + UDP-N-acetyl-alpha-D-glucosamine <=> Undecaprenyl-diphospho-N-acetylmuramoyl-(N-acetylglucosamine)-L-alanyl-gamma-D-glutamyl-L-lysyl-D-alanyl-D-alanine + UDP (R05662, EC 2.4.1.227). Catalysed by UDP-N-acetylglucosamine--N-acetylmuramyl-(pentapeptide) pyrophosphoryl-undecaprenol N-acetylglucosamine transferase: murG.
- Tropine <=> Tropinone. Tropine + NADP+ <=> Tropinone + NADPH + H+ (R02832, EC 1.1.1.206). Catalysed by tropinone reductase I: MWH26_16870.
- Pantetheine <=> Pantetheine 4'-phosphate. ATP + Pantetheine <=> ADP + Pantetheine 4'-phosphate (R02971, EC 2.7.1.33). Catalysed by type III pantothenate kinase: MWH26_18180.
- UDP-N-acetylmuramoyl-L-alanine <=> UDP-N-acetylmuramate. ATP + UDP-N-acetylmuramate + L-Alanine <=> ADP + Orthophosphate + UDP-N-acetylmuramoyl-L-alanine (R03193, EC 6.3.2.8). Catalysed by UDP-N-acetylmuramate--alanine ligase: murC (MWH26_04200).
- O-Acetyl-L-homoserine <=> L-Cystathionine. O-Acetyl-L-homoserine + L-Cysteine <=> L-Cystathionine + Acetate (R03217, EC 2.5.1.48). Catalysed by cystathionine gamma-synthase: MWH26_02350.
- 4-Trimethylammoniobutanal <=> 4-Trimethylammoniobutanoate. 4-Trimethylammoniobutanal + NAD+ + H2O <=> 4-Trimethylammoniobutanoate + NADH + H+ (R03283, EC 1.2.1.3). Catalysed by aldehyde dehydrogenase (NAD+): MWH26_16285.
- 2-Carboxy-2,5-dihydro-5-oxofuran-2-acetate <=> 2-Oxo-2,3-dihydrofuran-5-acetate. 2-Carboxy-2,5-dihydro-5-oxofuran-2-acetate <=> 2-Oxo-2,3-dihydrofuran-5-acetate + CO2 (R03470, EC 4.1.1.44). Catalysed by 4-carboxymuconolactone decarboxylase: MWH26_19975.
- 3'-AMP <=> Adenosine. 3'-AMP + H2O <=> Adenosine + Orthophosphate (R01562, EC 3.1.3.6). Catalysed by 5'/3'-nucleotidase: surE.
- 3'-UMP <=> Uridine. 3'-UMP + H2O <=> Uridine + Orthophosphate (R01877, EC 3.1.3.6). Catalysed by 5'/3'-nucleotidase: surE.
- Carbamate <=> Carbamoyl phosphate. ATP + Carbamate <=> ADP + Carbamoyl phosphate (R01395, EC 6.3.5.5). Catalysed by carbamoyl-phosphate synthase large subunit: carB; carbamoyl-phosphate synthase small subunit: carA.
- D-Allose 6-phosphate <=> D-Allulose 6-phosphate (R09030, EC 5.3.1.6). Catalysed by ribose 5-phosphate isomerase B: rpiB.
- Hydrogen selenide <=> Selenophosphoric acid. ATP + Hydrogen selenide + H2O <=> AMP + Selenophosphoric acid + Orthophosphate (R03595, EC 2.7.9.3). Catalysed by selenide, water dikinase: selD (MWH26_00505).
- Phylloquinone <=> Phylloquinol. Phylloquinone + NADH + H+ <=> Phylloquinol + NAD+ (R03816, EC 1.6.5.2). Catalysed by NAD(P)H dehydrogenase (quinone): wrbA; NAD(P)H dehydrogenase (quinone): MWH26_09095.
- Glutaminyl-tRNA <=> L-Glutamyl-tRNA(Gln). Glutaminyl-tRNA + L-Glutamate + Orthophosphate + ADP <=> L-Glutamyl-tRNA(Gln) + L-Glutamine + ATP + H2O (R03905, EC 6.3.5.7). Catalysed by aspartyl-tRNA(Asn)/glutamyl-tRNA(Gln) amidotransferase subunit A: gatA (MWH26_15720); aspartyl-tRNA(Asn)/glutamyl-tRNA(Gln) amidotransferase subunit B: gatB (MWH26_08810); aspartyl-tRNA(Asn)/glutamyl-tRNA(Gln) amidotransferase subunit C: gatC (MWH26_13145).
- 3'-CMP <=> Cytidine. 3'-CMP + H2O <=> Cytidine + Orthophosphate (R02370, EC 3.1.3.6). Catalysed by 5'/3'-nucleotidase: surE.
- Globoside <=> alpha-D-Galactosyl-(1->4)-beta-D-galactosyl-(1->4)-beta-D-glucosyl-(1<->1)-ceramide. alpha-D-Galactosyl-(1->4)-beta-D-galactosyl-(1->4)-beta-D-glucosyl-(1<->1)-ceramide + N-Acetyl-D-galactosamine <=> Globoside + H2O (R04184, EC 3.2.1.52). Catalysed by hexosaminidase: MWH26_12885.
- 2-Methylbut-2-enoyl-CoA <=> (S)-2-Methylbutanoyl-CoA. (S)-2-Methylbutanoyl-CoA + Acceptor <=> 2-Methylbut-2-enoyl-CoA + Reduced acceptor (R03172, EC 1.3.8.1). Catalysed by butyryl-CoA dehydrogenase: MWH26_15445.
- N-Acetyl-D-galactosaminyl-(N-acetylneuraminyl)-D-galactosyl-D-glucosylceramide <=> GM3. N-Acetyl-D-galactosaminyl-(N-acetylneuraminyl)-D-galactosyl-D-glucosylceramide + H2O <=> GM3 + N-Acetyl-D-galactosamine (R04586, EC 3.2.1.52). Catalysed by hexosaminidase: MWH26_12885.
- 5-Hydroxyindoleacetaldehyde <=> 5-Hydroxyindoleacetate. 5-Hydroxyindoleacetaldehyde + NAD+ + H2O <=> 5-Hydroxyindoleacetate + H+ + NADH (R04903, EC 1.2.1.3). Catalysed by aldehyde dehydrogenase (NAD+): MWH26_16285.
- L-Selenocysteine <=> L-Selenocystathionine. O-Phosphorylhomoserine + L-Selenocysteine <=> L-Selenocystathionine + Orthophosphate (R04944, EC 2.5.1.48). Catalysed by cystathionine gamma-synthase: MWH26_02350.
- L-Selenocystathionine <=> Selenohomocysteine. L-Selenocystathionine + H2O <=> Selenohomocysteine + Ammonia + Pyruvate (R04941, EC 4.4.1.13). Catalysed by cysteine-S-conjugate beta-lyase: MWH26_13910.
- Selenohomocysteine <=> L-Selenomethionine. Selenohomocysteine + 5-Methyltetrahydropteroyltri-L-glutamate <=> L-Selenomethionine + Tetrahydropteroyltri-L-glutamate (R09365, EC 2.1.1.13). Catalysed by 5-methyltetrahydrofolate--homocysteine methyltransferase: metH.
- L-Selenomethionine <=> Selenomethionyl-tRNA(Met). ATP + L-Selenomethionine + tRNA(Met) <=> AMP + Diphosphate + Selenomethionyl-tRNA(Met) (R04773, EC 6.1.1.10). Catalysed by methionyl-tRNA synthetase: metG (MWH26_02315).
- L-Selenocysteine <=> L-Selenocystathionine. O-Succinyl-L-homoserine + L-Selenocysteine <=> L-Selenocystathionine + Succinate (R04946, EC 2.5.1.48). Catalysed by cystathionine gamma-synthase: MWH26_02350.
- D-Urobilinogen <=> Bilirubin beta-diglucuronide. Bilirubin beta-diglucuronide + 2 H2O + 3 Reduced acceptor <=> D-Urobilinogen + 2 D-Glucuronate + 3 Acceptor (R04979, EC 3.2.1.31). Catalysed by beta-glucuronidase: MWH26_14510.
- GA2 <=> Lactosylceramide. GA2 + H2O <=> Lactosylceramide + N-Acetyl-D-galactosamine (R03492, EC 3.2.1.52). Catalysed by hexosaminidase: MWH26_12885.
- Guanosine 3'-phosphate <=> Guanosine. Guanosine 3'-phosphate + H2O <=> Guanosine + Orthophosphate (R02148, EC 3.1.3.6). Catalysed by 5'/3'-nucleotidase: surE.
- trans-3-Chloroacrylic acid <=> trans-3-Chloroallyl aldehyde. trans-3-Chloroallyl aldehyde + H2O <=> trans-3-Chloroacrylic acid + 2 H+ (R05237, EC 1.2.1.3). Catalysed by aldehyde dehydrogenase (NAD+): MWH26_16285.
- cis-3-Chloroacrylic acid <=> cis-3-Chloroallyl aldehyde. cis-3-Chloroallyl aldehyde + H2O <=> cis-3-Chloroacrylic acid + 2 H+ (R05238, EC 1.2.1.3). Catalysed by aldehyde dehydrogenase (NAD+): MWH26_16285.
- Chloroacetic acid <=> Chloroacetaldehyde. Chloroacetaldehyde + NAD+ + H2O <=> Chloroacetic acid + NADH + H+ (R05286, EC 1.2.1.3). Catalysed by aldehyde dehydrogenase (NAD+): MWH26_16285.
- Chloroacetic acid <=> Glycolate. Chloroacetic acid + H2O <=> Glycolate + Hydrochloric acid (R05287, EC 3.8.1.2). Catalysed by 2-haloacid dehalogenase: MWH26_17310.
- cis-2-Chloro-4-carboxymethylenebut-2-en-1,4-olide <=> 2-Chloromaleylacetate. cis-2-Chloro-4-carboxymethylenebut-2-en-1,4-olide + H2O <=> 2-Chloromaleylacetate (R05511, EC 3.1.1.45). Catalysed by carboxymethylenebutenolidase: MWH26_03125, MWH26_05895, MWH26_10135.
- 4-Chlorocatechol <=> 5-Chloro-2-hydroxymuconic semialdehyde. 4-Chlorocatechol + Oxygen <=> 5-Chloro-2-hydroxymuconic semialdehyde (R05406, EC 1.13.11.2). Catalysed by catechol 2,3-dioxygenase: MWH26_19795.
- L-Allothreonine <=> Glycine. L-Allothreonine <=> Glycine + Acetaldehyde (R06171, EC 4.1.2.48). Catalysed by threonine aldolase: MWH26_11640.
- (6Z,9Z,12Z)-Octadecatrienoic acid <=> Linoleate. Linoleate + 2 Reduced ferredoxin + Oxygen + 2 H+ <=> (6Z,9Z,12Z)-Octadecatrienoic acid + 2 Oxidized ferredoxin + 2 H2O (R07063, EC 1.14.19.46). Catalysed by sn-1 linoleoyl-lipid 6-desaturase: MWH26_12760, MWH26_17065.
- 4-Fluoromuconolactone <=> 2-Maleylacetate. 4-Fluoromuconolactone + H2O <=> 2-Maleylacetate + Hydrofluoric acid (R08121, EC 3.1.1.45). Catalysed by carboxymethylenebutenolidase: MWH26_03125, MWH26_05895, MWH26_10135.
- Linamarin <=> Acetone cyanohydrin. Linamarin + H2O <=> Acetone cyanohydrin + beta-D-Glucose (R10040, EC 3.2.1.21). Catalysed by beta-glucosidase: MWH26_05635, MWH26_08975, bglX.
- L-Allothreonine <=> L-2-Amino-3-oxobutanoic acid. L-Allothreonine + NADP+ <=> L-2-Amino-3-oxobutanoic acid + NADPH + H+ (R10851, EC 1.1.1.381). Catalysed by 3-hydroxy acid dehydrogenase / malonic semialdehyde reductase: MWH26_07245.
- (S)-2-Aminobutanoate <=> 2-Oxobutanoate. (S)-2-Aminobutanoate + 2-Oxoglutarate <=> 2-Oxobutanoate + L-Glutamate (R10991, EC 2.6.1.42). Catalysed by branched-chain amino acid aminotransferase: MWH26_13165.
- Isomaltose <=> D-Glucose. Isomaltose + H2O <=> alpha-D-Glucose + D-Glucose (R01718, EC 3.2.1.10). Catalysed by oligo-1,6-glucosidase: MWH26_03920.
- H. pylori KDO2-lipid IVA <=> Stearoyl-KDO2-lipid IVA. Octadecanoyl-[acyl-carrier protein] + H. pylori KDO2-lipid IVA <=> Stearoyl-KDO2-lipid IVA + Acyl-carrier protein (R12193, EC 2.3.1.-). Catalysed by Kdo2-lipid IVA lauroyltransferase/acyltransferase: MWH26_03225.
- Acyl-[acyl-carrier protein] <=> Acyl phosphate. Acyl-[acyl-carrier protein] + Orthophosphate <=> Acyl phosphate + Acyl-carrier protein (R12240, EC 2.3.1.274). Catalysed by phosphate acyltransferase: plsX (MWH26_06830).
- Daidzin <=> Daidzein. Daidzin + H2O <=> Daidzein + beta-D-Glucose (R13051, EC 3.2.1.21). Catalysed by beta-glucosidase: MWH26_05635, MWH26_08975, bglX.
- Acyl-[acyl-carrier protein] + Malonyl-[acyl-carrier protein] <=> 3-Oxoacyl-[acyl-carrier protein] + CO2 + Acyl-carrier protein (R02768, EC 2.3.1.179). Catalysed by 3-oxoacyl-[acyl-carrier-protein] synthase II: fabF.

Other genes on the map:
- MWH26_13510: acyl-CoA desaturase [K00507; EC 1.14.19.1]
- atpB (MWH26_00260): F-type H+-transporting ATPase subunit a [K02108]
- atpE (MWH26_00265): F-type H+-transporting ATPase subunit c [K02110]
- atpA (MWH26_00280): F0F1 ATP synthase subunit alpha [K02111; EC 7.1.2.2, 7.2.2.1]
- atpD (MWH26_02340): F0F1 ATP synthase subunit beta [K02112; EC 7.1.2.2, 7.2.2.1]
- atpH (MWH26_00275): F-type H+-transporting ATPase subunit delta [K02113]
- atpC (MWH26_02345): F-type H+-transporting ATPase subunit epsilon [K02114]
- atpG (MWH26_00285): F-type H+-transporting ATPase subunit gamma [K02115]
- MWH26_12945: cbb3-type cytochrome c oxidase subunit I [K02274; EC 7.1.1.9]
- MWH26_12950: cytochrome c oxidase subunit II [K02275; EC 7.1.1.9]
- MWH26_07775: cytochrome c oxidase subunit 3 [K02276; EC 7.1.1.9]
- MWH26_12925: cytochrome c oxidase subunit 3 [K02276; EC 7.1.1.9]
- MWH26_12930: cytochrome c oxidase subunit 3 [K02276; EC 7.1.1.9]
- nagB (MWH26_18370): glucosamine-6-phosphate deaminase [K02564; EC 3.5.99.6]
- MWH26_13735: glycosyltransferase family 9 protein [K02843; EC 2.4.99.24]
- MWH26_04170: transpeptidase family protein [K03587; EC 3.4.16.4]
- mtgA (MWH26_08035): monofunctional biosynthetic peptidoglycan transglycosylase [K03814; EC 2.4.99.28]
- MWH26_01525: NAD(P)/FAD-dependent oxidoreductase [K03885; EC 1.6.5.9]
- MWH26_10280: NAD(P)/FAD-dependent oxidoreductase [K03885; EC 1.6.5.9]
- MWH26_00235: transglycosylase domain-containing protein [K05366; EC 2.4.99.28, 3.4.16.4]
- MWH26_13570: transglycosylase domain-containing protein [K05366; EC 2.4.99.28, 3.4.16.4]
- pbpC (MWH26_02145): penicillin-binding protein 1C [K05367; EC 2.4.99.28]
- mrdA (MWH26_01255): penicillin-binding protein 2 [K05515; EC 3.4.16.4]
- MWH26_07845: peptidoglycan glycosyltransferase [K05515; EC 3.4.16.4]
- MWH26_12650: D-alanyl-D-alanine carboxypeptidase [K07259; EC 3.4.16.4, 3.4.21.-]
- MWH26_11110: c-type cytochrome [K08738]
- crtI (MWH26_17935): phytoene desaturase family protein [K10210; EC 1.14.99.44]

Modules complete in this genome:
- Lysine biosynthesis, DAP aminotransferase pathway, aspartate => lysine (M00527)
- Cysteine biosynthesis, serine => cysteine (M00021)
- Tryptophan biosynthesis, chorismate => tryptophan (M00023)
- Tetrahydrofolate biosynthesis, GTP => THF (M00126)
- Histidine biosynthesis, PRPP => histidine (M00026)
- De novo purine biosynthesis, PRPP + glutamine => IMP (M00048)
- Adenine ribonucleotide biosynthesis, IMP => ADP,ATP (M00049)
- Guanine ribonucleotide biosynthesis, IMP => GDP,GTP (M00050)
- Pyrimidine ribonucleotide biosynthesis, UMP => UDP/UTP,CDP/CTP (M00052)
- Deoxyribonucleotide biosynthesis, ADP/GDP/CDP/UDP => dATP/dGTP/dCTP/dUTP (M00053)
- beta-Oxidation, acyl-CoA synthesis (M00086)
- CMP-KDO biosynthesis, ribulose-5P => CMP-KDO (M00063)
- ADP-LDmanHep biosynthesis, sedoheptulose-7P => ADP-LDmanHep (M00064)
- Histidine degradation, histidine => N-formiminoglutamate => glutamate (M00045)
- Citrate cycle, first carbon oxidation, oxaloacetate => 2-oxoglutarate (M00010)
- Citrate cycle, second carbon oxidation, 2-oxoglutarate => oxaloacetate (M00011)
- Glycolysis, core module involving three-carbon compounds (M00002)
- Gluconeogenesis, oxaloacetate => fructose-6P (M00003)
- PRPP biosynthesis, ribose-5P => PRPP (M00005)
- Pentose phosphate pathway, non-oxidative phase, fructose-6P => ribose-5P (M00007)
- Citrate cycle (TCA cycle, Krebs cycle) (M00009)
- Methionine biosynthesis, aspartate => homoserine => methionine (M00017)
- Threonine biosynthesis, aspartate => homoserine => threonine (M00018)
- Coenzyme A biosynthesis, pantothenate => CoA (M00120)
- Heme biosynthesis, plants and bacteria, glutamate => heme (M00121)
- Biotin biosynthesis, pimeloyl-ACP/CoA => biotin (M00123)
- Lycopene biosynthesis, geranylgeranyl-PP => lycopene (M00097)
- Cytochrome c oxidase, prokaryotes (M00155)
- Glycine cleavage system (M00621)
- Galactose degradation, Leloir pathway, galactose => alpha-D-glucose-1P (M00632)
- UDP-Gal biosynthesis, Gal => UDP-Gal (M00554)
- F-type ATPase, prokaryotes and chloroplasts (M00157)
- Phosphate acetyltransferase-acetate kinase pathway, acetyl-CoA => acetate (M00579)
- Leucine biosynthesis, 2-oxoisovalerate => 2-oxoisocaproate (M00432)
- Fatty acid biosynthesis, initiation (M00082)
- Fatty acid biosynthesis, elongation (M00083)
- Pyruvate oxidation, pyruvate => acetyl-CoA (M00307)
- Phosphatidylethanolamine (PE) biosynthesis, PA => PS => PE (M00093)
- Glycogen degradation, glycogen => glucose-6P (M00855)
- dTDP-L-Rha biosynthesis, Glc-1P => dTDP-L-Rha (M00793)
- Lipoic acid biosynthesis, plants and bacteria, octanoyl-ACP => dihydrolipoyl-E2/H (M00881)
- Proline degradation, proline => glutamate (M00970)
- Proline metabolism (M00972)
- Guanine ribonucleotide degradation, GMP => Urate (M00959)
- GDP-L-Fuc biosynthesis, GDP-Man => GDP-L-Fuc (M01016)
- UDP-GalNAcA biosynthesis, UDP-GlcNAc => UDP-GalNAcA (M01036)
- UDP-GlcA/GalA biosynthesis, UDP-Glc => UDP-GlcA => UDP-GalA (M00999)
- Astaxanthin biosynthesis, beta-carotene => astaxanthin (M01044)
- UDP-Galf biosynthesis, UDP-Glc => UDP-Galf (M01004)
- dTDP-D-Fuc4NAc biosynthesis, Glc-1P => dTDP-D-Fuc4NAc (M01025)
- Zeaxanthin biosynthesis, lycopene => beta-carotene => zeaxanthin (M01045)
- GDP-Man biosynthesis, Fru-6P => GDP-Man (M01000)

Related pathways:
- Glycolysis / Gluconeogenesis; Citrate cycle (TCA cycle); Pentose phosphate pathway; Pentose and glucuronate interconversions; Fructose and mannose metabolism; Galactose metabolism; Ascorbate and aldarate metabolism; Fatty acid biosynthesis; Fatty acid degradation; Ubiquinone and other terpenoid-quinone biosynthesis; Oxidative phosphorylation; Arginine biosynthesis; Purine metabolism; Pyrimidine metabolism; Alanine, aspartate and glutamate metabolism; Glycine, serine and threonine metabolism; Monobactam biosynthesis; Cysteine and methionine metabolism; Valine, leucine and isoleucine degradation; Valine, leucine and isoleucine biosynthesis; Lysine biosynthesis; Lysine degradation; Arginine and proline metabolism; Histidine metabolism; Tyrosine metabolism; Phenylalanine metabolism; Chlorocyclohexane and chlorobenzene degradation; Benzoate degradation; Fluorobenzoate degradation; Tryptophan metabolism; Phenylalanine, tyrosine and tryptophan biosynthesis; Novobiocin biosynthesis; beta-Alanine metabolism; Taurine and hypotaurine metabolism; Selenocompound metabolism; Cyanoamino acid metabolism; D-Amino acid metabolism; Glutathione metabolism; Starch and sucrose metabolism; Other glycan degradation; Amino sugar and nucleotide sugar metabolism; Streptomycin biosynthesis; Polyketide sugar unit biosynthesis; Acarbose and validamycin biosynthesis; Lipopolysaccharide biosynthesis; O-Antigen nucleotide sugar biosynthesis; O-Antigen repeat unit biosynthesis; Exopolysaccharide biosynthesis; Peptidoglycan biosynthesis; Teichoic acid biosynthesis; Glycerolipid metabolism; Inositol phosphate metabolism; Glycerophospholipid metabolism; alpha-Linolenic acid metabolism; Sphingolipid metabolism; Pyruvate metabolism; Xylene degradation; Toluene degradation; Chloroalkane and chloroalkene degradation; Aminobenzoate degradation; Glyoxylate and dicarboxylate metabolism; Nitrotoluene degradation; Propanoate metabolism; Styrene degradation; Butanoate metabolism; C5-Branched dibasic acid metabolism; One carbon pool by folate; Methane metabolism; Carbon fixation by Calvin cycle; Other carbon fixation pathways; Thiamine metabolism; Riboflavin metabolism; Vitamin B6 metabolism; Nicotinate and nicotinamide metabolism; Pantothenate and CoA biosynthesis; Biotin metabolism; Lipoic acid metabolism; Folate biosynthesis; Porphyrin metabolism; Terpenoid backbone biosynthesis; Limonene degradation; Carotenoid biosynthesis; Pinene, camphor and geraniol degradation; Nitrogen metabolism; Sulfur metabolism; Caprolactam degradation; Degradation of flavonoids; Biosynthesis of various plant secondary metabolites; Biosynthesis of unsaturated fatty acids
